# Pinene, camphor and geraniol degradation - Brucella melitensis NI
KEGG pathway bmw00907
Organism: Brucella melitensis NI (Prokaryotes > Bacteria > Alphaproteobacteria > Brucella)
Projected from a reference pathway through KEGG orthologs, so not all of it need apply to this organism.
Class: Metabolism > Metabolism of terpenoids and polyketides

Reactions
* 3-Hydroxy-3-(4-methylpent-3-en-1-yl)glutaryl-CoA => 7-Methyl-3-oxo-6-octenoyl-CoA. 3-Hydroxy-3-(4-methylpent-3-en-1-yl)glutaryl-CoA <=> 7-Methyl-3-oxo-6-octenoyl-CoA + Acetate (R08090, EC 4.1.3.4). Catalysed by hydroxymethylglutaryl-CoA lyase: BMNI_I0016.
* (2E)-5-Methylhexa-2,4-dienoyl-CoA => 3-Hydroxy-5-methylhex-4-enoyl-CoA. (2E)-5-Methylhexa-2,4-dienoyl-CoA + H2O <=> 3-Hydroxy-5-methylhex-4-enoyl-CoA (R08093, EC 4.2.1.17). Catalysed by enoyl-CoA hydratase: BMNI_I2081, BMNI_II0213, BMNI_II1028; 3-hydroxyacyl-CoA dehydrogenase / enoyl-CoA hydratase / 3-hydroxybutyryl-CoA epimerase: BMNI_II0740.
* 3-Hydroxy-5-methylhex-4-enoyl-CoA => 5-Methyl-3-oxo-4-hexenoyl-CoA. 3-Hydroxy-5-methylhex-4-enoyl-CoA + NAD+ <=> 5-Methyl-3-oxo-4-hexenoyl-CoA + NADH + H+ (R08094, EC 1.1.1.35). Catalysed by 3-hydroxyacyl-CoA dehydrogenase / enoyl-CoA hydratase / 3-hydroxybutyryl-CoA epimerase: BMNI_II0740.
* cis-2-Methyl-5-isopropylhexa-2,5-dienoyl-CoA => 3-Hydroxy-2,6-dimethyl-5-methylene-heptanoyl-CoA. cis-2-Methyl-5-isopropylhexa-2,5-dienoyl-CoA + H2O <=> 3-Hydroxy-2,6-dimethyl-5-methylene-heptanoyl-CoA (R06411, EC 4.2.1.17). Catalysed by enoyl-CoA hydratase: BMNI_I2081, BMNI_II0213, BMNI_II1028; 3-hydroxyacyl-CoA dehydrogenase / enoyl-CoA hydratase / 3-hydroxybutyryl-CoA epimerase: BMNI_II0740.
* trans-2-Methyl-5-isopropylhexa-2,5-dienoyl-CoA => 3-Hydroxy-2,6-dimethyl-5-methylene-heptanoyl-CoA. trans-2-Methyl-5-isopropylhexa-2,5-dienoyl-CoA + H2O <=> 3-Hydroxy-2,6-dimethyl-5-methylene-heptanoyl-CoA (R06412, EC 4.2.1.17). Catalysed by enoyl-CoA hydratase: BMNI_I2081, BMNI_II0213, BMNI_II1028; 3-hydroxyacyl-CoA dehydrogenase / enoyl-CoA hydratase / 3-hydroxybutyryl-CoA epimerase: BMNI_II0740.
